Reactions with no subsystem in an organism or community that the file does not name
Subsystem of BC01_49 (blhansen/GEM_method_review), a genome-scale metabolic model of an organism or community that the file does not name. It holds 22 reactions and 41 genes.

reaction | equation | compartment | EC | gene rule | PMID
GLUDxm: glutamate dehydrogenase (NAD) (mitochondrial) | L-glutamate(1-) + H2O + NAD(1-) <=> 2-oxoglutarate(2-) + H+ + NADH(2-) + ammonium | mitochondrion | - | HGNC:4335 or HGNC:4336 | -
r0178: Succinate-semialdehyde:NAD+ oxidoreductase Glutamate metabolism / Tyrosine metabolism / Butanoate metabolism EC:1.2.1.24 EC:1.2.1.16 | H2O + NAD(1-) + 4-oxobutanoate <=> 2 H+ + NADH(2-) + succinate(2-) | mitochondrion | - | HGNC:408 | -
HMGCOASi: Hydroxymethylglutaryl CoA synthase (ir) | acetoacetyl-CoA(4-) + acetyl-CoA(4-) + H2O => coenzyme A(4-) + H+ + (3S)-3-hydroxy-3-methylglutaryl-CoA | cytoplasm | - | HGNC:5007 | -
HMGCOARc: Hydroxymethylglutaryl CoA reductase (ir) in cytosol | 2 H+ + (3S)-3-hydroxy-3-methylglutaryl-CoA + 2 NADPH(4-) => coenzyme A(4-) + (R)-mevalonate + 2 NADP(3-) | cytoplasm | - | HGNC:5006 | -
ALCD2yf: alcohol dehydrogenase (ethanol, NADP), forward reaction | ethanol + NADP(3-) => acetaldehyde + H+ + NADPH(4-) | cytoplasm | - | HGNC:380 | -
NMNATr: nicotinamide-nucleotide adenylyltransferase | ATP(4-) + H+ + NMN(-) <=> NAD(1-) + diphosphate(3-) | cytoplasm | - | HGNC:16789 or HGNC:20989 | -
ALCD21_L: alcohol dehydrogenase (L-1,2-propanediol) | (S)-propane-1,2-diol + NAD(1-) => H+ + (S)-lactaldehyde + NADH(2-) | cytoplasm | - | HGNC:16354 or (HGNC:249 and HGNC:250) or (HGNC:249 and HGNC:251) or HGNC:249 or (HGNC:250 and HGNC:251) or HGNC:250 or HGNC:251 or HGNC:252 or HGNC:253 or HGNC:255 or HGNC:256 or HGNC:28697 | -
RE3347C: RE3347 | FAD + H+ + NADH(2-) <=> FADH2(2-) + NAD(1-) | cytoplasm | - | - | -
r0129: gamma-glutamyltranspeptidase Glutathione metabolism EC:3.4.11.4 | glutathionate(1-) + H2O <=> L-cysteinylglycine + L-glutamate(1-) | cytoplasm | - | HGNC:4250 or HGNC:4251 or HGNC:4260 or HGNC:26891 or HGNC:4259 or HGNC:16437 or HGNC:18596 or HGNC:33426 | -
r0160: L-Serine:pyruvate aminotransferase Glycine, serine and threonine metabolism EC:2.6.1.51 | pyruvate + L-serine => L-alanine + 3-hydroxypyruvate | cytoplasm | - | HGNC:341 | -
r0196: Succinyl-CoA:glycine C-succinyl-transferase(decarboxylating) EC:2.3.1.37 | glycine + H+ + succinyl-CoA(5-) <=> 2-amino-3-oxoadipic acid + coenzyme A(4-) | mitochondrion | - | HGNC:396 or HGNC:397 | -
r0517: Succinyl-CoA:glycine C-succinyl-transferase(decarboxylating) EC:2.3.1.37 | 2-amino-3-oxoadipic acid <=> 5-aminolevulinic acid + CO2 | mitochondrion | - | HGNC:396 or HGNC:397 | -
r0339: ATP:(R)-glycerate 3-phosphotransferase Glycine, serine and threonine metabolism EC:2.7.1.31 | ATP(4-) + D-glycerate => 3-phosphonato-D-glycerate(3-) + ADP(3-) + H+ | cytoplasm | - | HGNC:24247 | -
r0408: ATP:Sedoheptulose 7-phosphate 1-phosphotransferase EC:2.7.1.11 | ATP(4-) + sedoheptulose 7-phosphate(2-) <=> sedoheptulose 1,7-bisphosphate(4-) + ADP(3-) + H+ | cytoplasm | - | HGNC:8876 or HGNC:8877 or HGNC:8878 | -
r0407: Sedoheptulose 1,7-bisphosphate D-glyceraldehyde-3-phosphate-lyase Carbon fixation EC:4.1.2.13 | sedoheptulose 1,7-bisphosphate(4-) <=> glycerone phosphate(2-) + D-erythrose 4-phosphate(2-) | cytoplasm | - | HGNC:414 or HGNC:417 or HGNC:418 | -
r0409: UTP:Sedoheptulose 7-phosphate 1-phosphotransferase EC:2.7.1.11 | sedoheptulose 7-phosphate(2-) + UTP(4-) <=> sedoheptulose 1,7-bisphosphate(4-) + H+ + UDP(3-) | cytoplasm | - | - | -
r0531: dUTP:cytidine 5-phosphotransferase Pyrimidine metabolism EC:2.7.1.48 | cytidine + dUTP <=> CMP(2-) + dUDP(3-) + H+ | cytoplasm | - | - | -
r1156: dUTP:uridine 5-phosphotransferase Pyrimidine metabolism EC:2.7.1.48 | dUTP + uridine <=> dUDP(3-) + H+ + UMP(2-) | cytoplasm | - | HGNC:12562 or HGNC:14859 or HGNC:15938 | -
r0707: 2-Amino-4-hydroxy-6-(erythro-1,2,3-trihydroxypropyl) dihydropteridine triphosphate phosphohydrolase (alkaline optimum) Folate biosynthesis EC:3.1.3.1 | 7,8-dihydroneopterin 3'-triphosphate(4-) + 3 H2O <=> 7,8-dihydroneopterin + 2 H+ + 3 phosphate | extracellular space | 3.1.3.1 | HGNC:438 | -
r0774: Uroporphyrinogen I carboxy-lyase Porphyrin and chlorophyll metabolism EC:4.1.1.37 | uroporphyrinogen I(8-) + 4 H+ <=> coproporphyrinogen I(4-) + 4 CO2 | extracellular space | - | HGNC:12591 | -
r0781: Lanosterol,NADPH:oxygen oxidoreductase (14-methyl cleaving) Biosynthesis of steroids EC:1.14.13.70 | 2 H+ + lanosterol + 3 NADPH(4-) + 3 dioxygen <=> 4,4-dimethyl-5alpha-cholesta-8,14,24-trien-3beta-ol + formate + 4 H2O + 3 NADP(3-) | endoplasmic reticulum | - | HGNC:2649 | -
r1109: Citrate oxaloacetate-lyase ((pro-3S)-CH2COO- -->acetate) Citrate cycle (TCA cycle) EC:4.1.3.6 | citrate(3-) => acetate + oxaloacetate(2-) | mitochondrion | 4.1.3.6 | - | -

Genes: HGNC:16354, HGNC:249, HGNC:250, HGNC:251, HGNC:252, HGNC:253, HGNC:255, HGNC:256, HGNC:28697, HGNC:380, HGNC:4335, HGNC:4336, HGNC:5007, HGNC:16789, HGNC:20989, HGNC:4250, HGNC:4251, HGNC:4260, HGNC:26891, HGNC:4259, HGNC:16437, HGNC:18596, HGNC:33426, HGNC:341, HGNC:408, HGNC:396, HGNC:397, HGNC:24247, HGNC:414, HGNC:417, HGNC:418, HGNC:8876, HGNC:8877, HGNC:8878, HGNC:438, HGNC:12591, HGNC:2649, HGNC:12562, HGNC:14859, HGNC:15938, HGNC:5006